Peptide metabolism in Acinetobacter baumannii AB TG2031
Subsystem of AGORA2 Acinetobacter baumannii AB TG2031, a genome-scale metabolic model of Acinetobacter baumannii AB TG2031, version 2.01. It holds 18 reactions and 6 genes.

1. Hydrolysis of L-alanyl-L-aspartate, EC 3.4.11.23
   L-alanyl-L-aspartate + H2O <=> L-alanine + L-aspartate  (cytosol)
   Genes: (B777_RS0112555 or B777_RS0107680) or B777_RS0109290 or (B777_RS0112405 or B777_RS0114125) or B777_RS0112830
   MetaNetX MNXR63966

2. Hydrolysis of L-alanyl-L-glutamine, EC 3.4.11.23
   L-alanyl-L-glutamine + H2O <=> L-alanine + L-glutamine  (cytosol)
   Genes: (B777_RS0107680 or B777_RS0112555) or B777_RS0109290 or (B777_RS0114125 or B777_RS0112405) or B777_RS0112830
   MetaNetX MNXR63967

3. Hydrolysis of L-alanyl-L-glutamate, EC 3.4.11.23
   L-alanyl-L-glutamate + H2O <=> L-alanine + L-glutamate  (cytosol)
   Genes: (B777_RS0112555 or B777_RS0107680) or B777_RS0109290 or (B777_RS0112405 or B777_RS0114125) or B777_RS0112830
   MetaNetX MNXR46338

4. Hydrolysis of L-alanylglycine, EC 3.4.11.23
   L-alanylglycine + H2O <=> L-alanine + Glycine  (cytosol)
   Genes: (B777_RS0107680 or B777_RS0112555) or B777_RS0109290 or (B777_RS0114125 or B777_RS0112405) or B777_RS0112830
   MetaNetX MNXR63968

5. Hydrolysis of L-alanyl-L-histidine, EC 3.4.11.23
   L-alanyl-L-histidine + H2O <=> L-alanine + L-histidine  (cytosol)
   Genes: (B777_RS0112555 or B777_RS0107680) or B777_RS0109290 or (B777_RS0112405 or B777_RS0114125) or B777_RS0112830
   MetaNetX MNXR63969

6. Hydrolysis of L-alanyl-L-leucine, EC 3.4.11.23
   L-alanyl-L-leucine + H2O <=> L-alanine + L-leucine  (cytosol)
   Genes: (B777_RS0107680 or B777_RS0112555) or B777_RS0109290 or (B777_RS0114125 or B777_RS0112405) or B777_RS0112830
   MetaNetX MNXR14387

7. Hydrolysis of L-alanyl-L-threonine, EC 3.4.11.23
   L-alanyl-L-threonine + H2O <=> L-alanine + L-threonine  (cytosol)
   Genes: (B777_RS0107680 or B777_RS0112555) or B777_RS0109290 or (B777_RS0114125 or B777_RS0112405) or B777_RS0112830
   MetaNetX MNXR80879

8. Hydrolysis of L-methionyl-L-alanine, EC 3.4.11.23
   H2O + L-methionyl-L-alanine <=> L-alanine + L-methionine  (cytosol)
   Genes: (B777_RS0107680 or B777_RS0112555) or B777_RS0109290 or (B777_RS0114125 or B777_RS0112405) or B777_RS0112830
   MetaNetX MNXR80876

9. Hydrolysis of Glycyl-L-methionine, EC 3.4.11.23
   Glycyl-L-methionine + H2O <=> Glycine + L-methionine  (cytosol)
   Genes: (B777_RS0112555 or B777_RS0107680) or B777_RS0109290 or (B777_RS0114125 or B777_RS0112405) or B777_RS0112830
   MetaNetX MNXR63965

10. Hydrolysis of Glycyl-L-asparagine, EC 3.4.11.23
   Glycyl-L-asparagine + H2O <=> L-asparagine + Glycine  (cytosol)
   Genes: (B777_RS0112555 or B777_RS0107680) or B777_RS0109290 or (B777_RS0114125 or B777_RS0112405) or B777_RS0112830
   MetaNetX MNXR63971

11. Hydrolysis of Glycyl-L-aspartate, EC 3.4.11.23
   Glycyl-L-aspartate + H2O <=> L-aspartate + Glycine  (cytosol)
   Genes: (B777_RS0107680 or B777_RS0112555) or B777_RS0109290 or (B777_RS0114125 or B777_RS0112405) or B777_RS0112830
   MetaNetX MNXR63975

12. Hydrolysis of Glycyl-L-glutamine, EC 3.4.11.23
   Glycyl-L-glutamine + H2O <=> L-glutamine + Glycine  (cytosol)
   Genes: (B777_RS0112555 or B777_RS0107680) or B777_RS0109290 or (B777_RS0114125 or B777_RS0112405) or B777_RS0112830
   MetaNetX MNXR63972

13. Hydrolysis of Glycyl-L-glutamate, EC 3.4.11.23
   Glycyl-L-glutamate + H2O <=> L-glutamate + Glycine  (cytosol)
   Genes: (B777_RS0112555 or B777_RS0107680) or B777_RS0109290 or (B777_RS0112405 or B777_RS0114125) or B777_RS0112830
   MetaNetX MNXR63973

14. Hydrolysis of Glycylleucine, EC 3.4.11.2
   Glycylleucine + H2O <=> Glycine + L-leucine  (cytosol)
   Genes: (B777_RS0112555 or B777_RS0107680) or B777_RS0109290 or (B777_RS0112405 or B777_RS0114125) or B777_RS0112830
   MetaNetX MNXR100349

15. Hydrolysis of Glycylphenylalanine, EC 3.4.11.2
   Glycylphenylalanine + H2O <=> Glycine + L-phenylalanine  (cytosol)
   Genes: (B777_RS0107680 or B777_RS0112555) or B777_RS0109290 or (B777_RS0114125 or B777_RS0112405) or B777_RS0112830
   MetaNetX MNXR100357

16. Hydrolysis of Prolylglycine, EC 3.4.13.18
   Glycylproline + H2O <=> Glycine + L-proline  (cytosol)
   Genes: (B777_RS0112555 or B777_RS0107680) or B777_RS0109290 or (B777_RS0114125 or B777_RS0112405) or B777_RS0112830
   MetaNetX MNXR100360

17. Hydrolysis of Glycyl-L-tyrosine, EC 3.4.11.23
   Glycyl-L-tyrosine + H2O <=> Glycine + L-tyrosine  (cytosol)
   Genes: (B777_RS0107680 or B777_RS0112555) or B777_RS0109290 or (B777_RS0114125 or B777_RS0112405) or B777_RS0112830
   MetaNetX MNXR29607

18. Gly-Cys aminopeptidase
   Gly-Cys + H2O => L-cysteine + Glycine  (cytosol)
   Genes: (B777_RS0112555 or B777_RS0107680) or B777_RS0109290 or (B777_RS0114125 or B777_RS0112405) or B777_RS0112830
   MetaNetX MNXR29604